Biotin metabolism in Bacteroides faecis
Subsystem of 674529.0 (lanl/friendlyNets), a genome-scale metabolic model of Bacteroides faecis. It holds 7 reactions and 5 genes.
The model file names no subsystems; reactions are grouped by the subsystem or pathway that their identifiers have in BiGG, VMH, KEGG or MetaCyc, so a group may be only a fragment of its pathway.

- BIOT + ATP => PPi + Biotinyl-5-AMP in the cytosol. Biotin:CoA ligase (AMP-forming) (EC 6.2.1.11, 6.3.4.10, 6.3.4.11), encoded by WP_109115810.1.
- Biotinyl-5-AMP + Apo-[carboxylase] <=> AMP + H+ + Holo-[carboxylase] in the cytosol. Biotinyl-5'-AMP:apo-[carboxylase] ligase (AMP-forming) (EC 6.3.4.10, 6.3.4.11, 6.3.4.15), encoded by WP_109115810.1.
- Pimeloyl-CoA + L-Alanine + H+ => CoA + CO2 + 8-Amino-7-oxononanoate in the cytosol. 6-Carboxyhexanoyl-CoA:L-alanine C-carboxyhexanoyltransferase (decarboxylating) (EC 2.3.1.47), encoded by K6V30_RS20510.
- 8-Amino-7-oxononanoate + S-Adenosyl-L-methionine <=> 7-8-Diaminononanoate + S-Adenosyl-4-methylthio-2-oxobutanoate in the cytosol. S-Adenosyl-L-methionine:8-amino-7-oxononanoate aminotransferase (EC 2.6.1.62), encoded by bioA.
- ATP + CO2 + 7-8-Diaminononanoate => Dethiobiotin + ADP + Phosphate + 3 H+ in the cytosol. 7,8-Diaminononanoate:carbon-dioxide cyclo-ligase (EC 6.3.3.3), encoded by WP_010538705.1.
- O-[S-(6-methoxycarbonylhexanoyl)pantetheine-4'-phosphoryl]-L-serine(1-) residue + H2O <=> Methanol + 7-Hydroxy-7-oxoheptanoyl-[acyl-carrier protein] in the cytosol. pimelyl-[acyl-carrier protein] methyl ester hydrolase (EC 3.1.1.85), encoded by K6V30_RS20515.
- L-Alanine + H+ + 7-Hydroxy-7-oxoheptanoyl-[acyl-carrier protein] => CO2 + 8-Amino-7-oxononanoate + ACP in the cytosol. RXN-11484 (EC 2.3.1.47), encoded by K6V30_RS20510.

Genes: WP_109115810.1, bioA, WP_010538705.1, K6V30_RS20510, K6V30_RS20515